Fructose and mannose metabolism in Helicobacter pylori Hp238
Subsystem of AGORA2 Helicobacter pylori Hp238, a genome-scale metabolic model of Helicobacter pylori Hp238, version 2.01. It holds 6 reactions and 5 genes.
Reactions are grouped by the subsystem they have in other AGORA2 strains.

1. D-Fructose 1-Phosphate D-Glyceraldehyde-3-Phosphate-Lyase, EC 4.1.2.13
   D-Fructose 1-phosphate <=> Dihydroxyacetone phosphate + D-Glyceraldehyde  (cytoplasm)
   Genes: Helicobacter_pylori_Hp238__.RAST.CDS.204
   Rhea 30854; KEGG R02568; MetaNetX MNXR99460

2. Mannose-1-Phosphate Guanylyltransferase (GDP), EC 2.7.7.22
   GDP + H+ + D-Mannose 1-phosphate => GDP-alpha-D-mannose(2-) + phosphate  (cytoplasm)
   Genes: Helicobacter_pylori_Hp238__.RAST.CDS.1375
   Rhea 12908; KEGG R00883; MetaNetX MNXR101376

3. GDP-D-Mannose Dehydratase, EC 4.2.1.47
   GDP-alpha-D-mannose(2-) => GDP-4-dehydro-6-deoxy-alpha-D-mannose(2-) + H2O  (cytoplasm)
   Genes: Helicobacter_pylori_Hp238__.RAST.CDS.1374
   Rhea 23823; KEGG R00888; MetaNetX MNXR100377

4. GDP-L-Fucose Synthase, EC 1.1.1.271
   GDP-4-dehydro-6-deoxy-alpha-D-mannose(2-) + H+ + NADPH => GDP-L-fucose(2-) + NADP+  (cytoplasm)
   Genes: Helicobacter_pylori_Hp238__.RAST.CDS.1373
   Rhea 18888; KEGG R05692; MetaNetX MNXR100108

5. Phosphomannomutase, EC 5.4.2.8
   D-Mannose 1-phosphate <=> D-Mannose 6-phosphate  (cytoplasm)
   Genes: Helicobacter_pylori_Hp238__.RAST.CDS.1300
   Rhea 11143; KEGG R01818; MetaNetX MNXR101729

6. Mannose-6-Phosphate Isomerase, EC 5.3.1.8
   D-Mannose 6-phosphate <=> D-Fructose 6-phosphate  (cytoplasm)
   Genes: Helicobacter_pylori_Hp238__.RAST.CDS.1375
   KEGG R01819; MetaNetX MNXR101382